Mevalonate Branch of Isoprenoid Biosynthesis in Fusobacterium nucleatum subsp. nucleatum ATCC 25586
Subsystem of Fusobacterium nucleatum subsp. nucleatum ATCC 25586 SEED model (ModelSEED/ProjectNotebooks), a genome-scale metabolic model of Fusobacterium nucleatum subsp. nucleatum ATCC 25586. It holds 9 reactions and 8 genes.

- Pyruvate + H+ + Glyceraldehyde3-phosphate => CO2 + 1-deoxy-D-xylulose5-phosphate in the cytosol. 1-Deoxy-D-xylulose-5-phosphate pyruvate-lyase (carboxylating) (EC 2.2.1.7), encoded by (peg.1784) or (peg.2037).
- NADP + 2-C-methyl-D-erythritol4-phosphate <=> NADPH + H+ + 1-deoxy-D-xylulose5-phosphate in the cytosol. 1-Deoxy-D-xylulose-5-phosphate isomeroreductase (EC 1.1.1.267), encoded by peg.1900.
- NADPH + H+ + 1-Hydroxy-2-methyl-2-butenyl 4-diphosphate => H2O + NADP + Isopentenyldiphosphate in the cytosol. isopentenyl-diphosphate:NAD(P)+ oxidoreductase (EC 1.17.1.2), encoded by peg.260.
- 7 Isopentenyldiphosphate + trans,trans,cis-Geranylgeranyl diphosphate => 7 PPi + Bactoprenyl diphosphate in the cytosol. di-trans,poly-cis-Decaprenyl-diphosphate:isopentenyl-diphosphate (EC 2.5.1.31), encoded by peg.1902.
- Isopentenyldiphosphate + Farnesyldiphosphate => PPi + trans,trans,cis-Geranylgeranyl diphosphate in the cytosol. Farnesyl diphosphate:Isopentenyl diphosphate farnesyl transferase (EC 2.5.1.-), encoded by peg.1902.
- NADPH + H+ + 1-Hydroxy-2-methyl-2-butenyl 4-diphosphate => H2O + NADP + DMAPP in the cytosol. dimethyallyl diphosphate:NADP+ oxidoreductase (EC 1.17.1.2), encoded by peg.260.
- CTP + 2-C-methyl-D-erythritol4-phosphate <=> PPi + 4--cytidine5-diphospho-2-C-methyl-D-erythritol in the cytosol. CTP: 2-C-Methyl-D-erythritol 4-phosphate cytidylyltransferase (EC 2.7.7.60), encoded by peg.75.
- ATP + 4--cytidine5-diphospho-2-C-methyl-D-erythritol <=> ADP + 2-phospho-4--cytidine5-diphospho-2-C-methyl-D-erythritol in the cytosol. ATP: 4-(Cytidine 5'-diphospho)-2-C-methyl-D-erythritol (EC 2.7.1.148), encoded by peg.614.
- 2-phospho-4--cytidine5-diphospho-2-C-methyl-D-erythritol <=> CMP + 2-C-methyl-D-erythritol2-4-cyclodiphosphate in the cytosol. 2-Phospho-4-(cytidine 5'-diphospho)-2-C-methyl-D-erythritol (EC 4.6.1.12), encoded by peg.267.